Pathway: Carbon metabolism - Francisella tularensis subsp. novicida F6168
KEGG pathway ftd01200
Organism: Francisella tularensis subsp. novicida F6168 (Prokaryotes > Bacteria > other Gammaproteobacteria > Francisella)
Genes are placed on KEGG's reference pathway by orthology. The organism may not use every step.
Class: Pathway map

Carbon metabolism is the most basic aspect of life. This map presents an overall view of central carbon metabolism, where the number of carbons is shown for each compound denoted by a circle, excluding a cofactor (CoA, CoM, THF, or THMPT) that is replaced by an asterisk. The map contains carbon utilization pathways of glycolysis (map00010), pentose phosphate pathway (map00030), and citrate cycle (map00020), and six known carbon fixation pathways (map00710 and map00720) as well as some pathways of methane metabolism (map00680). The six carbon fixation pathways are: (1) reductive pentose phosphate cycle (Calvin cycle) in plants and cyanobacteria that perform oxygenic photosynthesis, (2) reductive citrate cycle in photosynthetic green sulfur bacteria and some chemolithoautotrophs, (3) 3-hydroxypropionate bi-cycle in photosynthetic green nonsulfur bacteria, two variants of 4-hydroxybutyrate pathways in Crenarchaeota called (4) hydroxypropionate-hydroxybutyrate cycle and (5) dicarboxylate-hydroxybutyrate cycle, and (6) reductive acetyl-CoA pathway in methanogenic bacteria.

Citrate cycle (TCA cycle, Krebs cycle) (module M00009, complete in this genome)
1) Acetyl-CoA + Oxaloacetate <=> Citrate. Citrate + CoA <=> Acetyl-CoA + H2O + Oxaloacetate (R00351, EC 2.3.3.1). Catalysed by citrate synthase: gltA (AS84_850).
2) Citrate => Isocitrate. Citrate <=> cis-Aconitate + H2O (R01325, EC 4.2.1.3). Catalysed by aconitate hydratase: acnA (AS84_867). Then: Isocitrate <=> cis-Aconitate + H2O (R01900, EC 4.2.1.3). Catalysed by aconitate hydratase: acnA. Alternatively: Citrate <=> Isocitrate (R01324, EC 4.2.1.3). Catalysed by aconitate hydratase: acnA.
3) Isocitrate => 2-Oxoglutarate. Isocitrate + NADP+ <=> Oxalosuccinate + NADPH + H+ (R01899, EC 1.1.1.42). Catalysed by isocitrate dehydrogenase: AS84_1071. Then: Oxalosuccinate <=> 2-Oxoglutarate + CO2 (R00268, EC 1.1.1.42). Catalysed by isocitrate dehydrogenase: AS84_1071. Alternatively: Isocitrate + NADP+ <=> 2-Oxoglutarate + CO2 + NADPH + H+ (R00267, EC 1.1.1.42). Catalysed by isocitrate dehydrogenase: AS84_1071.
4) 2-Oxoglutarate + Enzyme N6-(lipoyl)lysine => [Dihydrolipoyllysine-residue succinyltransferase] S-succinyldihydrolipoyllysine. 2-Oxoglutarate + Thiamin diphosphate <=> 3-Carboxy-1-hydroxypropyl-ThPP + CO2 (R00621, EC 1.2.4.2). Catalysed by 2-oxoglutarate dehydrogenase E1 component: sucA (AS84_855). Then: 3-Carboxy-1-hydroxypropyl-ThPP + Enzyme N6-(lipoyl)lysine <=> [Dihydrolipoyllysine-residue succinyltransferase] S-succinyldihydrolipoyllysine + Thiamin diphosphate (R03316, EC 1.2.4.2). Catalysed by 2-oxoglutarate dehydrogenase E1 component: sucA. Alternatively: 2-Oxoglutarate + Enzyme N6-(lipoyl)lysine <=> [Dihydrolipoyllysine-residue succinyltransferase] S-succinyldihydrolipoyllysine + CO2 (R01700, EC 1.2.4.2). Catalysed by 2-oxoglutarate dehydrogenase E1 component: sucA.
5) [Dihydrolipoyllysine-residue succinyltransferase] S-succinyldihydrolipoyllysine => Succinyl-CoA + Enzyme N6-(dihydrolipoyl)lysine. Succinyl-CoA + Enzyme N6-(dihydrolipoyl)lysine <=> CoA + [Dihydrolipoyllysine-residue succinyltransferase] S-succinyldihydrolipoyllysine (R02570, EC 2.3.1.61). Catalysed by 2-oxoglutarate dehydrogenase E2 component (dihydrolipoamide succinyltransferase): sucB (AS84_856).
6) Enzyme N6-(dihydrolipoyl)lysine => Enzyme N6-(lipoyl)lysine. Enzyme N6-(dihydrolipoyl)lysine + NAD+ <=> Enzyme N6-(lipoyl)lysine + NADH + H+ (R07618, EC 1.8.1.4). Catalysed by dihydrolipoyl dehydrogenase: lpdA (AS84_1013).
7) Succinyl-CoA <=> Succinate. ATP + Succinate + CoA <=> ADP + Orthophosphate + Succinyl-CoA (R00405, EC 6.2.1.5). Catalysed by succinyl-CoA synthetase alpha subunit: sucD (AS84_84); succinyl-CoA synthetase beta subunit: sucC (AS84_83).
8) Succinate <=> Fumarate. Quinone + Succinate <=> Hydroquinone + Fumarate (R02164, EC 1.3.5.1). Catalysed by succinate dehydrogenase flavoprotein subunit: sdhA (AS84_853); succinate dehydrogenase iron-sulfur subunit: AS84_854; succinate dehydrogenase cytochrome b subunit: sdhC (AS84_851); succinate dehydrogenase membrane anchor subunit: sdhD (AS84_852).
9) Fumarate <=> (S)-Malate. (S)-Malate <=> Fumarate + H2O (R01082, EC 4.2.1.2). Catalysed by fumarate hydratase, class I: AS84_354; fumarate hydratase, class II: fumC (AS84_490).
10) (S)-Malate <=> Oxaloacetate. (S)-Malate + NAD+ <=> Oxaloacetate + NADH + H+ (R00342, EC 1.1.1.37). Catalysed by malate dehydrogenase: mdh (AS84_1549).

Glycolysis, core module involving three-carbon compounds (module M00002, complete in this genome)
1) Glycerone phosphate <=> D-Glyceraldehyde 3-phosphate. D-Glyceraldehyde 3-phosphate <=> Glycerone phosphate (R01015, EC 5.3.1.1). Catalysed by triosephosphate isomerase (TIM): tpiA (AS84_859).
2) D-Glyceraldehyde 3-phosphate <=> 3-Phospho-D-glyceroyl phosphate. D-Glyceraldehyde 3-phosphate + Orthophosphate + NAD+ <=> 3-Phospho-D-glyceroyl phosphate + NADH + H+ (R01061, EC 1.2.1.12). Catalysed by glyceraldehyde 3-phosphate dehydrogenase (phosphorylating): gap (AS84_1181).
3) 3-Phospho-D-glyceroyl phosphate <=> 3-Phospho-D-glycerate. ATP + 3-Phospho-D-glycerate <=> ADP + 3-Phospho-D-glyceroyl phosphate (R01512, EC 2.7.2.3). Catalysed by phosphoglycerate kinase: pgk (AS84_1182).
4) 3-Phospho-D-glycerate <=> 2-Phospho-D-glycerate. 2-Phospho-D-glycerate <=> 3-Phospho-D-glycerate (R01518, EC 5.4.2.12). Catalysed by 2,3-bisphosphoglycerate-independent phosphoglycerate mutase: gpmI (AS84_20).
5) 2-Phospho-D-glycerate <=> Phosphoenolpyruvate. 2-Phospho-D-glycerate <=> Phosphoenolpyruvate + H2O (R00658, EC 4.2.1.11). Catalysed by enolase 1/2/3: eno (AS84_55).
6) Phosphoenolpyruvate => Pyruvate. ATP + Pyruvate <=> ADP + Phosphoenolpyruvate (R00200, EC 2.7.1.40). Catalysed by pyruvate kinase: pyk (AS84_1183).

Pentose phosphate pathway, non-oxidative phase, fructose-6P => ribose-5P (module M00007, complete in this genome)
1) D-Fructose 6-phosphate + D-Glyceraldehyde 3-phosphate <=> D-Erythrose 4-phosphate + D-Xylulose 5-phosphate (R01067, EC 2.2.1.1). Catalysed by transketolase: tkt (AS84_1180).
2) D-Erythrose 4-phosphate + D-Fructose 6-phosphate <=> Sedoheptulose 7-phosphate + D-Glyceraldehyde 3-phosphate. Sedoheptulose 7-phosphate + D-Glyceraldehyde 3-phosphate <=> D-Erythrose 4-phosphate + D-Fructose 6-phosphate (R08575, EC 2.2.1.2). Catalysed by transaldolase: tal (AS84_1757).
3) Sedoheptulose 7-phosphate + D-Glyceraldehyde 3-phosphate <=> D-Ribose 5-phosphate + D-Xylulose 5-phosphate (R01641, EC 2.2.1.1). Catalysed by transketolase: tkt.
4) D-Xylulose 5-phosphate <=> D-Ribulose 5-phosphate. D-Ribulose 5-phosphate <=> D-Xylulose 5-phosphate (R01529, EC 5.1.3.1). Catalysed by ribulose-phosphate 3-epimerase: rpe (AS84_1290).
5) D-Ribulose 5-phosphate <=> D-Ribose 5-phosphate. D-Ribose 5-phosphate <=> D-Ribulose 5-phosphate (R01056, EC 5.3.1.6). Catalysed by ribose 5-phosphate isomerase A: rpiA (AS84_1331).

Glycine cleavage system (module M00621, complete in this genome)
1) Glycine + Lipoylprotein <=> [Protein]-S8-aminomethyldihydrolipoyllysine + CO2 (R03425, EC 1.4.4.2). Catalysed by glycine cleavage system P protein (glycine dehydrogenase) subunit 1: AS84_177; glycine cleavage system P protein (glycine dehydrogenase) subunit 2: AS84_176.
2) [Protein]-S8-aminomethyldihydrolipoyllysine + Tetrahydrofolate <=> Dihydrolipoylprotein + 5,10-Methylenetetrahydrofolate + Ammonia (R04125, EC 2.1.2.10). Catalysed by glycine cleavage system T protein (aminomethyltransferase): gcvT (AS84_179).
3) Dihydrolipoylprotein => Lipoylprotein. Dihydrolipoylprotein + NAD+ <=> Lipoylprotein + NADH + H+ (R03815, EC 1.8.1.4). Catalysed by dihydrolipoyl dehydrogenase: lpdA.
4) From the substrate of step 2: Glycine + Tetrahydrofolate => Ammonia + 5,10-Methylenetetrahydrofolate. Glycine + Tetrahydrofolate + NAD+ <=> 5,10-Methylenetetrahydrofolate + Ammonia + CO2 + NADH + H+ (R01221, EC 1.4.1.27). Catalysed by glycine cleavage system P protein (glycine dehydrogenase) subunit 1: AS84_177; glycine cleavage system P protein (glycine dehydrogenase) subunit 2: AS84_176; dihydrolipoyl dehydrogenase: lpdA; glycine cleavage system T protein (aminomethyltransferase): gcvT; glycine cleavage system H protein: gcvH (AS84_1323), gcvH (AS84_178).

Serine biosynthesis, glycerate-3P => serine (module M00020, complete in this genome)
1) 3-Phospho-D-glycerate => 3-Phosphonooxypyruvate. 3-Phospho-D-glycerate + NAD+ <=> 3-Phosphonooxypyruvate + NADH + H+ (R01513, EC 1.1.1.95). Catalysed by D-3-phosphoglycerate dehydrogenase / 2-oxoglutarate reductase: AS84_1265.
2) 3-Phosphonooxypyruvate => O-Phospho-L-serine. O-Phospho-L-serine + 2-Oxoglutarate <=> 3-Phosphonooxypyruvate + L-Glutamate (R04173, EC 2.6.1.52). Catalysed by phosphoserine aminotransferase: AS84_1574.
3) O-Phospho-L-serine => L-Serine. O-Phospho-L-serine + H2O <=> L-Serine + Orthophosphate (R00582, EC 3.1.3.3). Catalysed by phosphoserine phosphatase: AS84_1799.

Phosphate acetyltransferase-acetate kinase pathway, acetyl-CoA => acetate (module M00579, complete in this genome)
1) Acetyl-CoA <=> Acetyl phosphate. Acetyl-CoA + Orthophosphate <=> CoA + Acetyl phosphate (R00230, EC 2.3.1.8). Catalysed by phosphate acetyltransferase: pta (AS84_588).
2) Acetyl phosphate <=> Acetate. ATP + Acetate <=> ADP + Acetyl phosphate (R00315, EC 2.7.2.1). Catalysed by acetate kinase: ackA (AS84_589).

Reductive pentose phosphate cycle (Calvin cycle) (module M00165, partly present)
1) CO2 + D-Ribulose 1,5-bisphosphate => 3-Phospho-D-glycerate. Reaction R00024. No gene is listed for this step.
2) 3-Phospho-D-glycerate <=> 3-Phospho-D-glyceroyl phosphate. Reaction R01512 (pgk), as in step 3 of module M00002.
3) 3-Phospho-D-glyceroyl phosphate <=> D-Glyceraldehyde 3-phosphate. Reaction R01061 (gap), as in step 2 of module M00002.
4) D-Glyceraldehyde 3-phosphate <=> Glycerone phosphate. Reaction R01015 (tpiA), as in step 1 of module M00002.
5) D-Glyceraldehyde 3-phosphate + Glycerone phosphate <=> D-Fructose 1,6-bisphosphate. D-Fructose 1,6-bisphosphate <=> Glycerone phosphate + D-Glyceraldehyde 3-phosphate (R01068, EC 4.1.2.13). Catalysed by fructose-bisphosphate aldolase, class II: fba (AS84_1184).
6) D-Fructose 1,6-bisphosphate => D-Fructose 6-phosphate. D-Fructose 1,6-bisphosphate + H2O <=> D-Fructose 6-phosphate + Orthophosphate (R00762, EC 3.1.3.11). Catalysed by fructose-1,6-bisphosphatase II: glpX (AS84_406).
7) D-Fructose 6-phosphate + D-Glyceraldehyde 3-phosphate <=> D-Erythrose 4-phosphate + D-Xylulose 5-phosphate. Reaction R01067 (tkt), as in step 1 of module M00007.
8) D-Erythrose 4-phosphate + Glycerone phosphate => Sedoheptulose 1,7-bisphosphate. Sedoheptulose 1,7-bisphosphate <=> Glycerone phosphate + D-Erythrose 4-phosphate (R01829, EC 4.1.2.13). Catalysed by fructose-bisphosphate aldolase, class II: fba.
9) From the product of step 7: D-Erythrose 4-phosphate + D-Fructose 6-phosphate <=> Sedoheptulose 7-phosphate + D-Glyceraldehyde 3-phosphate. Reaction R08575 (tal), as in step 2 of module M00007.
10) From the product of step 8: Sedoheptulose 1,7-bisphosphate => Sedoheptulose 7-phosphate. Reaction R01845. No gene is listed for this step.
11) Sedoheptulose 7-phosphate + D-Glyceraldehyde 3-phosphate <=> D-Ribose 5-phosphate + D-Xylulose 5-phosphate. Reaction R01641 (tkt), as in step 3 of module M00007.
12) D-Ribose 5-phosphate <=> D-Ribulose 5-phosphate. Reaction R01056 (rpiA), as in step 5 of module M00007.
13) From the product of step 11: D-Xylulose 5-phosphate <=> D-Ribulose 5-phosphate. Reaction R01529 (rpe), as in step 4 of module M00007.
14) D-Ribulose 5-phosphate => D-Ribulose 1,5-bisphosphate. Reaction R01523. No gene is listed for this step.

Glycolysis (Embden-Meyerhof pathway), glucose => pyruvate (module M00001, partly present)
1) alpha-D-Glucose => alpha-D-Glucose 6-phosphate. ATP + alpha-D-Glucose <=> ADP + alpha-D-Glucose 6-phosphate (R01786, EC 2.7.1.2). Catalysed by glucokinase: AS84_1730, AS84_58, AS84_59.
2) alpha-D-Glucose 6-phosphate <=> D-Fructose 6-phosphate (R13199, EC 5.3.1.9). Catalysed by glucose-6-phosphate isomerase: pgi (AS84_5).
3) D-Fructose 6-phosphate => D-Fructose 1,6-bisphosphate. Reaction R00756 or R05805. No gene is listed for this step.
4) D-Fructose 1,6-bisphosphate <=> Glycerone phosphate + D-Glyceraldehyde 3-phosphate. Reaction R01068 (fba), as in step 5 of module M00165.
5) Glycerone phosphate <=> D-Glyceraldehyde 3-phosphate. Reaction R01015 (tpiA), as in step 1 of module M00002.
6) D-Glyceraldehyde 3-phosphate <=> 3-Phospho-D-glyceroyl phosphate. Reaction R01061 (gap), as in step 2 of module M00002.
7) 3-Phospho-D-glyceroyl phosphate <=> 3-Phospho-D-glycerate. Reaction R01512 (pgk), as in step 3 of module M00002.
8) 3-Phospho-D-glycerate <=> 2-Phospho-D-glycerate. Reaction R01518 (gpmI), as in step 4 of module M00002.
9) 2-Phospho-D-glycerate <=> Phosphoenolpyruvate. Reaction R00658 (eno), as in step 5 of module M00002.
10) Phosphoenolpyruvate => Pyruvate. Reaction R00200 (pyk), as in step 6 of module M00002.

Further reactions
  Acetyl-CoA => Malonyl-CoA. ATP + Acetyl-CoA + HCO3- <=> ADP + Orthophosphate + Malonyl-CoA (R00742, EC 6.4.1.2). Catalysed by acetyl-CoA carboxylase, biotin carboxylase subunit: accC (AS84_114); acetyl-CoA carboxylase carboxyl transferase subunit alpha: accA (AS84_994); acetyl-CoA carboxylase carboxyl transferase subunit beta: accD (AS84_435); acetyl-CoA carboxylase biotin carboxyl carrier protein: accB (AS84_115).
  (S)-3-Hydroxybutanoyl-CoA <=> Acetoacetyl-CoA. (S)-3-Hydroxybutanoyl-CoA + NAD+ <=> Acetoacetyl-CoA + NADH + H+ (R01975, EC 1.1.1.35). Catalysed by 3-hydroxyacyl-CoA dehydrogenase: AS84_1067.
  Pyruvate => Phosphoenolpyruvate. ATP + Pyruvate + Orthophosphate <=> AMP + Phosphoenolpyruvate + Diphosphate (R00206, EC 2.7.9.1). Catalysed by pyruvate, orthophosphate dikinase: ppdK (AS84_651).
  Glycine => L-Serine. 5,10-Methylenetetrahydrofolate + Glycine + H2O <=> Tetrahydrofolate + L-Serine (R00945, EC 2.1.2.1). Catalysed by glycine hydroxymethyltransferase: AS84_1255.
  (S)-Malate <=> Pyruvate. (S)-Malate + NAD+ <=> Pyruvate + CO2 + NADH + H+ (R00214, EC 1.1.1.38). Catalysed by malate dehydrogenase (oxaloacetate-decarboxylating): AS84_254.
  Acetate => Acetyl-CoA. ATP + Acetate + CoA <=> AMP + Diphosphate + Acetyl-CoA (R00235, EC 6.2.1.1). Catalysed by acetyl-CoA synthetase: acs (AS84_1813).
  Oxaloacetate => Phosphoenolpyruvate. ATP + Oxaloacetate <=> ADP + Phosphoenolpyruvate + CO2 (R00341, EC 4.1.1.49). Catalysed by phosphoenolpyruvate carboxykinase (ATP): AS84_140.
  D-Ribose 5-phosphate <=> 5-Phospho-alpha-D-ribose 1-diphosphate. ATP + D-Ribose 5-phosphate <=> AMP + 5-Phospho-alpha-D-ribose 1-diphosphate (R01049, EC 2.7.6.1). Catalysed by ribose-phosphate pyrophosphokinase: prs (AS84_1516).
  (Z)-But-2-ene-1,2,3-tricarboxylate <=> (2S,3R)-3-Hydroxybutane-1,2,3-tricarboxylate. (2S,3R)-3-Hydroxybutane-1,2,3-tricarboxylate <=> (Z)-But-2-ene-1,2,3-tricarboxylate + H2O (R04425, EC 4.2.1.99). Catalysed by aconitate hydratase A / 2-methylisocitrate dehydratase: acnA.
  Pyruvate => Acetyl-CoA. Pyruvate + CoA + NAD+ <=> Acetyl-CoA + CO2 + NADH + H+ (R00209, EC 1.2.1.104). Catalysed by pyruvate dehydrogenase E1 component: aceE (AS84_1011); dihydrolipoyl dehydrogenase: lpdA; pyruvate dehydrogenase E2 component (dihydrolipoyllysine-residue acetyltransferase): aceF (AS84_1012).
  2-Oxoglutarate => Succinyl-CoA. 2-Oxoglutarate + CoA + NAD+ <=> Succinyl-CoA + CO2 + NADH + H+ (R08549, EC 1.2.1.105). Catalysed by 2-oxoglutarate dehydrogenase E1 component: sucA; dihydrolipoyl dehydrogenase: lpdA; 2-oxoglutarate dehydrogenase E2 component (dihydrolipoamide succinyltransferase): sucB.
  alpha-D-Glucose 6-phosphate <=> beta-D-Fructose 6-phosphate (R02740, EC 5.3.1.9). Catalysed by glucose-6-phosphate isomerase: pgi.
  L-Serine => Ammonia + Pyruvate. L-Serine <=> Pyruvate + Ammonia (R00220, EC 4.3.1.17). Catalysed by L-serine dehydratase: AS84_1792.
  Formate => CO2. Formate + NAD+ <=> H+ + CO2 + NADH (R00519, EC 1.17.1.9). Catalysed by formate dehydrogenase: fdh (AS84_769).
  Formaldehyde => Formate. S-(Hydroxymethyl)glutathione + NAD+ <=> S-Formylglutathione + NADH + H+ (R06983, EC 1.1.1.284). Catalysed by S-(hydroxymethyl)glutathione dehydrogenase / alcohol dehydrogenase: AS84_291.

Modules complete in this genome
  Serine biosynthesis, glycerate-3P => serine (M00020)
  Citrate cycle, first carbon oxidation, oxaloacetate => 2-oxoglutarate (M00010)
  Citrate cycle, second carbon oxidation, 2-oxoglutarate => oxaloacetate (M00011)
  Glycolysis, core module involving three-carbon compounds (M00002)
  PRPP biosynthesis, ribose-5P => PRPP (M00005)
  Pentose phosphate pathway, non-oxidative phase, fructose-6P => ribose-5P (M00007)
  Citrate cycle (TCA cycle, Krebs cycle) (M00009)
  Glycine cleavage system (M00621)
  Phosphate acetyltransferase-acetate kinase pathway, acetyl-CoA => acetate (M00579)
  Pyruvate oxidation, pyruvate => acetyl-CoA (M00307)
